# Inositol phosphate metabolism - Pseudomonas sp. ML2-2023-6
KEGG pathway psmz00562
Organism: Pseudomonas sp. ML2-2023-6 (Prokaryotes > Bacteria > other Gammaproteobacteria > Pseudomonas)
The steps and any description are KEGG's general ones. This genome's genes are matched to them by orthology.
Only part of this genome's gene assignments is listed here.
Class: Metabolism > Carbohydrate metabolism

Reactions
1D-myo-Inositol 3-phosphate => myo-Inositol. 1D-myo-Inositol 3-phosphate + H2O <=> myo-Inositol + Orthophosphate (R01187, EC 3.1.3.25). Catalysed by myo-inositol-1(or 4)-monophosphatase: suhB (V6L79_07790).
Inositol 1-phosphate => myo-Inositol. Inositol 1-phosphate + H2O <=> myo-Inositol + Orthophosphate (R01185, EC 3.1.3.25). Catalysed by myo-inositol-1(or 4)-monophosphatase: suhB.
myo-Inositol 4-phosphate => myo-Inositol. myo-Inositol 4-phosphate + H2O <=> myo-Inositol + Orthophosphate (R01186, EC 3.1.3.25). Catalysed by myo-inositol-1(or 4)-monophosphatase: suhB.
Phytic acid => Inositol 1,2,3,5,6-pentakisphosphate. Phytic acid + H2O <=> Inositol 1,2,3,5,6-pentakisphosphate + Orthophosphate (R03372, EC 3.1.3.26). Catalysed by 4-phytase / acid phosphatase: V6L79_21145.
